One subsystem of agita_genomic (mishakula-group/Dechloromonas_agitata_GSM), a genome-scale metabolic model of an organism or community that the file does not name: 25 reactions and 1 gene.

- H2O-c0 + Lecithin-c0 ⇌ H+-c0 + Carboxylic acid-c0 + 2-Lysolecithin in the cytosol. Phosphatidylcholine 2-acylhydrolase (EC 3.1.1.4), encoded by NZ_KI912532_1_2505450_2504419.
- H2O-c0 + Plasmenylethanolamine ⇌ H+-c0 + Carboxylic acid-c0 + 1-Alkenylglycerophosphoethanolamine in the cytosol. Plasmenylethanolamine 2-acylhydrolase (EC 3.1.1.4), encoded by NZ_KI912532_1_2505450_2504419.
- H2O-c0 + 1-Radyl-2-acyl-sn-glycero-3-phosphocholine ⇌ H+-c0 + Carboxylic acid-c0 + 1-Alkyl-sn-glycero-3-phosphocholine-c0 in the cytosol. Plasmanylcholine 2-acylhydrolase (EC 3.1.1.4), encoded by NZ_KI912532_1_2505450_2504419.
- H2O-c0 + Plasmenylcholine ⇌ H+-c0 + Carboxylic acid-c0 + 1-Alkenylglycerophosphocholine in the cytosol. Plasmenylcholine 2-acylhydrolase (EC 3.1.1.4), encoded by NZ_KI912532_1_2505450_2504419.
- H2O-c0 + Plasmenylcholine ⇌ H+-c0 + Alkanate + 1-Alkenylglycerophosphocholine in the cytosol. Plasmenylcholine 2-acylhydrolase (EC 3.1.1.4), encoded by NZ_KI912532_1_2505450_2504419.
- H2O-c0 + 1,2-didodecanoyl-sn-glycerol 3-phosphate-c0 → 2 H+-c0 + ddca + 1-dodecanoyl-sn-glycerol 3-phosphate-c0 in the cytosol. Phospholipase A2 (phosphatidate, n-C12:0) (periplasm) (EC 3.1.1.4), encoded by NZ_KI912532_1_2505450_2504419.
- H2O-c0 + 1,2-ditetradecanoyl-sn-glycerol 3-phosphate-c0 → 2 H+-c0 + Myristic acid + 1-tetradecanoyl-sn-glycerol 3-phosphate-c0 in the cytosol. Phospholipase A2 (phosphatidate, n-C14:0) (periplasm) (EC 3.1.1.4), encoded by NZ_KI912532_1_2505450_2504419.
- H2O-c0 + 1,2-ditetradec-7-enoyl-sn-glycerol 3-phosphate-c0 → H+-c0 + tetradecenoate + 1-tetradec-7-enoyl-sn-glycerol 3-phosphate-c0 in the cytosol. Phospholipase A2 (phosphatidate, n-C14:1) (periplasm) (EC 3.1.1.4), encoded by NZ_KI912532_1_2505450_2504419.
- H2O-c0 + 1,2-dihexadecanoyl-sn-glycerol 3-phosphate-c0 → H+-c0 + Palmitate-c0 + 1-hexadecanoyl-sn-glycerol 3-phosphate-c0 in the cytosol. Phospholipase A2 (phosphatidate, n-C16:0) (periplasm) (EC 3.1.1.4), encoded by NZ_KI912532_1_2505450_2504419.
- H2O-c0 + 1,2-dihexadec-9-enoyl-sn-glycerol 3-phosphate-c0 → H+-c0 + hexadecenoate + 1-hexadec-9-enoyl-sn-glycerol 3-phosphate-c0 in the cytosol. Phospholipase A2 (phosphatidate, n-C16:1) (periplasm) (EC 3.1.1.4), encoded by NZ_KI912532_1_2505450_2504419.
- H2O-c0 + 1,2-dioctadecanoyl-sn-glycerol 3-phosphate-c0 → 2 H+-c0 + ocdca-c0 + 1-octadecanoyl-sn-glycerol 3-phosphate-c0 in the cytosol. Phospholipase A2 (phosphatidate, n-C18:0) (periplasm) (EC 3.1.1.4), encoded by NZ_KI912532_1_2505450_2504419.
- H2O-c0 + 1,2-dioctadec-11-enoyl-sn-glycerol 3-phosphate-c0 → H+-c0 + octadecenoate + 1-octadec-11-enoyl-sn-glycerol 3-phosphate-c0 in the cytosol. Phospholipase A2 (phosphatidate, n-C18:1) (periplasm) (EC 3.1.1.4), encoded by NZ_KI912532_1_2505450_2504419.
- H2O-c0 + phosphatidylethanolamine didodecanoyl → H+-c0 + ddca + 1-Acyl-sn-glycero-3-phosphoethanolamine dodecanoyl in the cytosol. Phospholipase A2 (phosphatidylethanolamine, n-C12:0) (periplasm) (EC 3.1.1.4), encoded by NZ_KI912532_1_2505450_2504419.
- H2O-c0 + phosphatidylethanolamine ditetradecanoyl → H+-c0 + Myristic acid + 1-Acyl-sn-glycero-3-phosphoethanolamine tetradecanoyl in the cytosol. Phospholipase A2 (phosphatidylethanolamine, n-C14:0) (periplasm) (EC 3.1.1.4), encoded by NZ_KI912532_1_2505450_2504419.
- H2O-c0 + phosphatidylethanolamine ditetradec-7-enoyl → H+-c0 + tetradecenoate + 1-Acyl-sn-glycero-3-phosphoethanolamine tetradec-7-enoyl in the cytosol. Phospholipase A2 (phosphatidylethanolamine, n-C14:1) (periplasm) (EC 3.1.1.4), encoded by NZ_KI912532_1_2505450_2504419.
- H2O-c0 + phosphatidylethanolamine dihexadecanoyl-c0 → H+-c0 + Palmitate-c0 + 1-Acyl-sn-glycero-3-phosphoethanolamine hexadecanoyl in the cytosol. Phospholipase A2 (phosphatidylethanolamine, n-C16:0) (periplasm) (EC 3.1.1.4), encoded by NZ_KI912532_1_2505450_2504419.
- H2O-c0 + phosphatidylethanolamine dihexadec-9enoyl → H+-c0 + hexadecenoate + 1-Acyl-sn-glycero-3-phosphoethanolamine hexadec-9-enoyl in the cytosol. Phospholipase A2 (phosphatidylethanolamine, n-C16:1) (periplasm) (EC 3.1.1.4), encoded by NZ_KI912532_1_2505450_2504419.
- H2O-c0 + phosphatidylethanolamine dioctadec-11-enoyl → H+-c0 + octadecenoate + L-2-Lysophosphatidylethanolamine in the cytosol. Phospholipase A2 (phosphatidylethanolamine, n-C18:1) (periplasm) (EC 3.1.1.4), encoded by NZ_KI912532_1_2505450_2504419.
- H2O-c0 + Phosphatidylglycerol didodecanoyl → H+-c0 + ddca + 1-Acyl-sn-glycero-3-phosphoglycerol dodecanoyl in the cytosol. Phospholipase A2 (phosphatidylglycerol, n-C12:0) (periplasm) (EC 3.1.1.4), encoded by NZ_KI912532_1_2505450_2504419.
- H2O-c0 + Phosphatidylglycerol ditetradecanoyl → H+-c0 + Myristic acid + 1-Acyl-sn-glycero-3-phosphoglycerol tetradecanoyl in the cytosol. Phospholipase A2 (phosphatidylglycerol, n-C14:0) (periplasm) (EC 3.1.1.4), encoded by NZ_KI912532_1_2505450_2504419.
- H2O-c0 + Phosphatidylglycerol ditetradec-7-enoyl → H+-c0 + tetradecenoate + 1-Acyl-sn-glycero-3-phosphoglycerol tetradec-7-enoyl in the cytosol. Phospholipase A2 (phosphatidylglycerol, n-C14:1) (periplasm) (EC 3.1.1.4), encoded by NZ_KI912532_1_2505450_2504419.
- H2O-c0 + Phosphatidylglycerol dihexadecanoyl-c0 → H+-c0 + Palmitate-c0 + 1-Acyl-sn-glycero-3-phosphoglycerol hexadecanoyl in the cytosol. Phospholipase A2 (phosphatidylglycerol, n-C16:0) (periplasm) (EC 3.1.1.4), encoded by NZ_KI912532_1_2505450_2504419.
- H2O-c0 + Phosphatidylglycerol dihexadec-9-enoyl-c0 → H+-c0 + hexadecenoate + 1-Acyl-sn-glycero-3-phosphoglycerol hexadec-9-enoyl in the cytosol. Phospholipase A2 (phosphatidylglycerol, n-C16:1) (periplasm) (EC 3.1.1.4), encoded by NZ_KI912532_1_2505450_2504419.
- H2O-c0 + Phosphatidylglycerol dioctadecanoyl-c0 → H+-c0 + ocdca-c0 + 1-Acyl-sn-glycero-3-phosphoglycerol octadecanoyl in the cytosol. Phospholipase A2 (phosphatidylglycerol, n-C18:0) (periplasm) (EC 3.1.1.4), encoded by NZ_KI912532_1_2505450_2504419.
- H2O-c0 + Phosphatidylglycerol dioctadec-11-enoyl → H+-c0 + octadecenoate + 1-Acyl-sn-glycero-3-phosphoglycerol octadec-11-enoyl in the cytosol. Phospholipase A2 (phosphatidylglycerol, n-C18:1) (periplasm) (EC 3.1.1.4), encoded by NZ_KI912532_1_2505450_2504419.

Subsystem: resolvin D biosynthesis